One subsystem of v4.1.2 (Halion1/dFBA-Y.lipo), a genome-scale metabolic model of Yarrowia lipolytica: 19 reactions and 12 genes.

1. aldehyde dehydrogenase (3-aminopropanal, NAD), EC 1.2.1.3
   H2O + NAD + 3-aminopropanal -> beta-alanine + 2 H+ + NADH  (cytoplasm)
   Genes: YALI0C03025g or YALI0D07942g or YALI0E00264g or YALI0F04444g
   Evidence: PMID 12586697
   Note: Reaction included due to bidirectional BLAST with S. cerevisiae gene, added by getModelFromHomology

2. acetaldehyde dehydrogenase, EC 1.2.1.3
   acetaldehyde + H2O + NAD -> acetate + H+ + NADH  (cytoplasm)
   Genes: YALI0C03025g or YALI0D07942g or YALI0E00264g or YALI0F04444g
   KEGG R00711
   Note: Reaction included due to bidirectional BLAST with S. cerevisiae gene, added by getModelFromHomology

3. 2-aminoadipate transaminase, EC 2.6.1.39, 2.6.1.57, 2.6.1.7
   2-oxoadipic acid + L-glutamate <-> 2-oxoglutarate + L-2-aminoadipate  (cytoplasm)
   Genes: YALI0E08360g or YALI0E20977g or YALI0E28787g
   Evidence: PMID 10714900, 19342587
   KEGG R01939
   Note: Reaction included due to orthology and bidirectional BLAST with S. cerevisiae gene, added by getModelFromHomology

4. aspartate transaminase, EC 2.6.1.1
   2-oxoglutarate + L-aspartate <-> L-glutamate + oxaloacetate  (cytoplasm)
   Genes: YALI0B02178g or YALI0F29337g
   Evidence: PMID 1859361
   KEGG R00355
   Note: Reaction included due to bidirectional BLAST with S. cerevisiae gene, added by getModelFromHomology

5. histidinol-phosphate transaminase, EC 2.6.1.9
   3-(imidazol-4-yl)-2-oxopropyl dihydrogen phosphate + L-glutamate -> 2-oxoglutarate + L-histidinol phosphate  (cytoplasm)
   Genes: YALI0E01254g
   KEGG R03243
   Note: Reaction included due to orthology and bidirectional BLAST with S. cerevisiae gene, added by getModelFromHomology

6. L-erythro-4-hydroxyglutamate:2-oxoglutarate aminotransferase, EC 2.6.1.1
   2-oxoglutarate + erythro-4-hydroxy-L-glutamic acid -> L-glutamate + 4-hydroxy-2-oxoglutarate  (cytoplasm)
   Genes: YALI0B02178g or YALI0F29337g
   Note: Reaction included due to bidirectional BLAST with S. cerevisiae gene, added by getModelFromHomology

7. phenylalanine transaminase, EC 2.6.1.39, 2.6.1.57
   2-oxoglutarate + L-phenylalanine <-> keto-phenylpyruvate + L-glutamate  (cytoplasm)
   Genes: YALI0E20977g
   Evidence: PMID 9491082, 9491083
   KEGG R00694
   Note: Reaction included due to orthology and bidirectional BLAST with S. cerevisiae gene, added by getModelFromHomology

8. phenylpyruvate decarboxylase, EC 4.1.1.43
   H+ + keto-phenylpyruvate -> CO2 + phenylacetaldehyde  (cytoplasm)
   Genes: YALI0D06930g
   Evidence: PMID 12902239
   KEGG R01377
   Note: Reaction included due to orthology with S. cerevisiae gene, added by getModelFromHomology

9. aldehyde dehydrogenase (phenylacetaldehyde, NAD), EC 1.2.1.3
   H2O + NAD + phenylacetaldehyde -> 2 H+ + NADH + phenylacetic acid  (cytoplasm)
   Genes: YALI0C03025g or YALI0D07942g or YALI0E00264g or YALI0F04444g
   Evidence: PMID 8801420
   KEGG R02536
   Note: Reaction included due to bidirectional BLAST with S. cerevisiae gene, added by getModelFromHomology

10. phenylalanine transaminase, EC 2.6.1.57, 2.6.1.7
   L-phenylalanine + pyruvate <-> keto-phenylpyruvate + L-alanine  (cytoplasm)
   Genes: YALI0C05258g
   Evidence: PMID 9491082, 9491083
   KEGG R00694
   Note: Reaction included due to orthology with S. cerevisiae gene, added by getModelFromHomology

11. tryptophan transaminase, EC 2.6.1.57, 2.6.1.7
   keto-phenylpyruvate + L-tryptophan -> indole-3-pyruvate + L-phenylalanine  (cytoplasm)
   Genes: YALI0C05258g
   Evidence: PMID 9491082, 9491083
   KEGG R00684
   Note: Reaction included due to orthology with S. cerevisiae gene, added by getModelFromHomology

12. tyrosine transaminase, EC 2.6.1.57, 2.6.1.7
   3-(4-hydroxyphenyl)pyruvate + L-alanine <-> L-tyrosine + pyruvate  (cytoplasm)
   Genes: YALI0C05258g
   Evidence: PMID 9491082, 9491083
   KEGG R00734
   Note: Reaction included due to orthology with S. cerevisiae gene, added by getModelFromHomology

13. tyrosine transaminase, EC 2.6.1.39, 2.6.1.57
   3-(4-hydroxyphenyl)pyruvate + L-glutamate <-> 2-oxoglutarate + L-tyrosine  (cytoplasm)
   Genes: YALI0E20977g
   Evidence: PMID 9491082, 9491083
   KEGG R00734
   Note: Reaction included due to orthology and bidirectional BLAST with S. cerevisiae gene, added by getModelFromHomology

14. tryptophan transaminase, EC 2.6.1.39, 2.6.1.57
   2-oxoglutarate + L-tryptophan -> indole-3-pyruvate + L-glutamate  (cytoplasm)
   Genes: YALI0E20977g
   Evidence: PMID 9491082, 9491083
   KEGG R00684
   Note: Reaction included due to orthology and bidirectional BLAST with S. cerevisiae gene, added by getModelFromHomology

15. aspartate transaminase, EC 2.6.1.1
   L-glutamate + oxaloacetate -> 2-oxoglutarate + L-aspartate  (mitochondrion)
   Genes: YALI0B02178g or YALI0F29337g
   Evidence: PMID 1482685
   KEGG R00355
   Note: Reaction included due to orthology with S. cerevisiae gene

16. L-erythro-4-hydroxyglutamate:2-oxoglutarate aminotransferase, EC 2.6.1.1
   2-oxoglutarate + erythro-4-hydroxy-L-glutamic acid -> L-glutamate + 4-hydroxy-2-oxoglutarate  (mitochondrion)
   Genes: YALI0B02178g or YALI0F29337g
   Note: Reaction included due to orthology with S. cerevisiae gene

17. aspartate transaminase, EC 2.6.1.1
   2-oxoglutarate + L-aspartate <-> L-glutamate + oxaloacetate  (peroxisome)
   Genes: YALI0B02178g or YALI0F29337g
   Evidence: PMID 9288922
   KEGG R00355
   Note: Reaction included due to bidirectional BLAST with S. cerevisiae gene, added by getModelFromHomology

18. tyrosine transaminase, EC 2.6.1.1
   3-(4-hydroxyphenyl)pyruvate + L-glutamate -> 2-oxoglutarate + L-tyrosine  (peroxisome)
   Genes: YALI0B02178g or YALI0F29337g
   KEGG R00734
   Note: Reaction included due to bidirectional BLAST with S. cerevisiae gene, added by getModelFromHomology

19. L-erythro-4-hydroxyglutamate:2-oxoglutarate aminotransferase, EC 2.6.1.1
   2-oxoglutarate + erythro-4-hydroxy-L-glutamic acid -> 4-hydroxy-2-oxoglutarate + L-glutamate  (peroxisome)
   Genes: YALI0B02178g or YALI0F29337g
   Note: Reaction included due to bidirectional BLAST with S. cerevisiae gene, added by getModelFromHomology

Genes: YALI0E08360g, YALI0E20977g, YALI0E28787g, YALI0C03025g, YALI0D07942g, YALI0E00264g, YALI0F04444g, YALI0B02178g, YALI0F29337g, YALI0E01254g, YALI0D06930g, YALI0C05258g

Subsystem: Phenylalanine metabolism